One subsystem of iOpol_ita (iAMB-RWTH-Aachen/Opol-GSMM), a genome-scale metabolic model of an organism or community that the file does not name: 114 reactions and 23 genes.
The model file names no subsystems; reactions are grouped by the subsystem or pathway that their identifiers have in BiGG, VMH, KEGG or MetaCyc, so a group may be only a fragment of its pathway.

1. Average fatty acyl-CoA transport into mitochondria
   Average acyl-CoA [cytosol] <-> Average acyl-CoA [mitochondrion]

2. Average fatty acid transport into mitochondria
   Average fatty acid [cytosol] <-> Average fatty acid [mitochondrion]

3. Cardiolipin transport to cytosol for phospholipid composition
   Cardiolipin, yeast-specific [mitochondrion] <-> Cardiolipin, yeast-specific [cytosol]

4. 3-Carboxy-4-methyl-2-oxopentanoate transport, diffusion, mitochondrial
   3-Carboxy-4-methyl-2-oxopentanoate [cytosol] <-> 3-Carboxy-4-methyl-2-oxopentanoate [mitochondrion]

5. 4-aminobutanal mitochondrial transport via diffusion
   4-Aminobutanal [cytosol] <-> 4-Aminobutanal [mitochondrion]

6. 4-aminobutanoate mitochondrial transport via diffusion
   4-Aminobutanoate [cytosol] <-> 4-Aminobutanoate [mitochondrion]

7. 4-hydroxy-2-oxoglutarate mitochondrial transport via diffusion
   4-Hydroxy-2-oxoglutarate [cytosol] <-> 4-Hydroxy-2-oxoglutarate [mitochondrion]

8. trans-4-hydroxy-L-proline mitochondrial transport via diffusion
   trans-4-Hydroxy-L-proline [cytosol] <-> trans-4-Hydroxy-L-proline [mitochondrion]

9. adenine reversible transport, mitochondria
   Adenine [cytosol] <-> Adenine [mitochondrion]

10. arginine mitochondrial transport via proton symport
   H+ [cytosol] + L-Arginine [cytosol] -> H+ [mitochondrion] + L-Arginine [mitochondrion]

11. asparagine mitochondrial transport via proton transport
   H+ [cytosol] + L-Asparagine [cytosol] -> H+ [mitochondrion] + L-Asparagine [mitochondrion]

12. L-asparagine transport, mitochondrial
   L-Asparagine [cytosol] <-> L-Asparagine [mitochondrion]
   Genes: OGAPODRAFT_8492
   Note: NOTES: PAS_chr3_0434

13. L-erythro-4-hydroxyglutamate mitochondrial transport via diffusion
   L-erythro-4-Hydroxyglutamate [cytosol] <-> L-erythro-4-Hydroxyglutamate [mitochondrion]

14. D-erythrose 4-phosphate mtiochondrial transport via diffusion
   D-Erythrose 4-phosphate [cytosol] <-> D-Erythrose 4-phosphate [mitochondrion]

15. Formate transport, nuclear
   Formate [mitochondrion] <-> Formate [cytosol]

16. guanosine facilated transport in mitochondria
   H+ [cytosol] + Guanosine [cytosol] -> H+ [mitochondrion] + Guanosine [mitochondrion]

17. guanine mitochondrial transport via diffusion
   Guanine [cytosol] <-> Guanine [mitochondrion]

18. indole-3-acetate mitochondrial transport via diffusion
   Indole-3-acetate [cytosol] <-> Indole-3-acetate [mitochondrion]

19. L-lactate transport, mitochondrial
   H+ [cytosol] + L-Lactate [cytosol] -> H+ [mitochondrion] + L-Lactate [mitochondrion]

20. Lysine mitochondrial transport via proton symport
   H+ [cytosol] + L-Lysine [cytosol] -> H+ [mitochondrion] + L-Lysine [mitochondrion]

21. histidine mitochondrial transport via proton symport
   H+ [cytosol] + L-Histidine [cytosol] -> H+ [mitochondrion] + L-Histidine [mitochondrion]

22. NMN mitochondrial transport via proton symport
   H+ [cytosol] + Nicotinamide D-ribonucleotide [cytosol] -> H+ [mitochondrion] + Nicotinamide D-ribonucleotide [mitochondrion]

23. panthetheine 4'-phosphate reversible mitochondrial transport
   Pantetheine 4'-phosphate [cytosol] <-> Pantetheine 4'-phosphate [mitochondrion]

24. Adenosine 3',5'-bisphosphate mitochondrial transport
   Adenosine 3',5'-bisphosphate [cytosol] <-> Adenosine 3',5'-bisphosphate [mitochondrion]

25. Phenylalanine mitochondrial transport via proton symport
   H+ [cytosol] + L-Phenylalanine [cytosol] -> H+ [mitochondrion] + L-Phenylalanine [mitochondrion]

26. PRPP reversible transport, mitochondrial
   5-Phospho-alpha-D-ribose 1-diphosphate [cytosol] <-> 5-Phospho-alpha-D-ribose 1-diphosphate [mitochondrion]

27. Quinolinate reversible mitochondrial transport
   Quinolinate [cytosol] <-> Quinolinate [mitochondrion]

28. Riboflavin reversible mitochondrial transport
   Riboflavin [cytosol] -> Riboflavin [mitochondrion]

29. tryptophan mitochondrial transport via proton symport
   H+ [cytosol] + L-Tryptophan [cytosol] -> H+ [mitochondrion] + L-Tryptophan [mitochondrion]

30. Farnesyl diphosphate transport into mitochondria
   Farnesyl diphosphate [cytosol] <-> Farnesyl diphosphate [mitochondrion]

31. 2-Dehydro-3-deoxy-D-arabino-heptonate7-phohsphate mitochondrial transport via diffusion
   2-Dehydro-3-deoxy-D-arabino-heptonate 7-phosphate [cytosol] <-> 2-Dehydro-3-deoxy-D-arabino-heptonate 7-phosphate [mitochondrion]

32. 2-oxoadipate transport out of mitochondria via diffusion
   2-Oxoadipate [mitochondrion] -> 2-Oxoadipate [cytosol]

33. 3-(4-hydroxyphenyl)pyruvate mitochondrial transport via proton symport
   H+ [cytosol] + 3-(4-Hydroxyphenyl)pyruvate [cytosol] -> H+ [mitochondrion] + 3-(4-Hydroxyphenyl)pyruvate [mitochondrion]

34. 3-Octaprenyl-4-hydroxybenzoate mitochondrial transport
   3-Hexaprenyl-4-hydroxybenzoate [cytosol] <-> 3-Hexaprenyl-4-hydroxybenzoate [mitochondrion]

35. 4-Aminobenzoate mitochondrial transport via diffusion
   4-Aminobenzoate [cytosol] <-> 4-Aminobenzoate [mitochondrion]

36. O-acetylcarnintine transport into mitochondria via diffusion
   O-Acetylcarnitine [cytosol] -> O-Acetylcarnitine [mitochondrion]

37. ADP/ATP transporter, mitochondrial
   ADP [cytosol] + ATP [mitochondrion] -> ATP [cytosol] + ADP [mitochondrion]
   Genes: OGAPODRAFT_15396
   Note: NOTES: PAS_chr4_0210

38. citrate transport, mitochondrial
   Citrate [cytosol] + Phosphoenolpyruvate [mitochondrion] <-> Phosphoenolpyruvate [cytosol] + Citrate [mitochondrion]
   Genes: OGAPODRAFT_99703
   Note: NOTES: PAS_chr3_0177

39. citrate transport, mitochondrial
   Citrate [cytosol] + L-Malate [mitochondrion] <-> L-Malate [cytosol] + Citrate [mitochondrion]
   Genes: OGAPODRAFT_99703 or OGAPODRAFT_22860 or OGAPODRAFT_15454
   Note: NOTES: PAS_chr3_0177 or PAS_chr1-4_0420 or PAS_chr3_0769

40. citrate transport, mitochondrial
   Citrate [cytosol] + Isocitrate [mitochondrion] <-> Isocitrate [cytosol] + Citrate [mitochondrion]
   Genes: OGAPODRAFT_99703 or OGAPODRAFT_15454
   Note: NOTES: PAS_chr3_0177 or PAS_chr3_0769

41. alpha-ketoglutarate/malate transporter
   L-Malate [cytosol] + 2-Oxoglutarate [mitochondrion] -> 2-Oxoglutarate [cytosol] + L-Malate [mitochondrion]
   Genes: OGAPODRAFT_15517
   Note: NOTES: PAS_chr3_0040

42. 2-oxodicarboylate transporter, mitochondrial
   2-Oxoglutarate [mitochondrion] + Oxaloglutarate [cytosol] <-> 2-Oxoglutarate [cytosol] + Oxaloglutarate [mitochondrion]
   Genes: OGAPODRAFT_15517
   Note: NOTES: PAS_chr3_0040

43. malate transport, mitochondrial
   L-Malate [cytosol] + Phosphate [mitochondrion] -> Phosphate [cytosol] + L-Malate [mitochondrion]
   Genes: OGAPODRAFT_16239
   Note: NOTES: PAS_chr1-1_0402 or PAS_chr4_0877

44. L-carnitine transport out of mitochondria via diffusion
   Carnitine [mitochondrion] -> Carnitine [cytosol]

45. dhnpt mitochondrial transport, EC 5.1.99.
   Dihydroneopterin [cytosol] <-> Dihydroneopterin [mitochondrion]

46. Dihydropteroate mitochondrial transport via diffusion
   Dihydropteroate [cytosol] <-> Dihydropteroate [mitochondrion]

47. D-lactate transport, mitochondrial
   H+ [cytosol] + D-Lactate [cytosol] -> H+ [mitochondrion] + D-Lactate [mitochondrion]

48. D-lactate/pyruvate antiport, mitochondrial
   Pyruvate [mitochondrion] + D-Lactate [cytosol] <-> Pyruvate [cytosol] + D-Lactate [mitochondrion]

49. pyruvate mitochondrial transport via proton symport
   H+ [cytosol] + Pyruvate [cytosol] -> H+ [mitochondrion] + Pyruvate [mitochondrion]

50. glycoaldehyde mitochondrial transport
   Glycolaldehyde [cytosol] <-> Glycolaldehyde [mitochondrion]

51. indole-3-acetaldehyde mitochondrial transport via diffusion
   Indole-3-acetaldehyde [cytosol] <-> Indole-3-acetaldehyde [mitochondrion]

52. pantothenate mitochondrial transport
   (R)-Pantoate [cytosol] <-> (R)-Pantoate [mitochondrion]

53. phosphate transporter, mitochondrial
   H+ [cytosol] + Phosphate [cytosol] <-> H+ [mitochondrion] + Phosphate [mitochondrion]
   Genes: OGAPODRAFT_17330
   Note: NOTES: PAS_chr1-4_0615

54. 2-Methylbutanal transport (mitochondrial)
   2-Methylbutanal [cytosol] <-> 2-Methylbutanal [mitochondrion]

55. 2-methyl-1-butanol transport (mitochondrial)
   2-methyl-1-butanol [cytosol] <-> 2-methyl-1-butanol [mitochondrion]

56. 2-methylpropanal transport (mitochondrial)
   2-methylpropanal [cytosol] <-> 2-methylpropanal [mitochondrion]

57. 3-Hexaprenyl-4,5-dihydroxybenzoate transport, mitochondrial
   3-Hexaprenyl-4,5-dihydroxybenzoate [cytosol] <-> 3-Hexaprenyl-4,5-dihydroxybenzoate [mitochondrion]

58. 3-methylbutanal transport (mitochondrial)
   3-Methylbutanal [cytosol] <-> 3-Methylbutanal [mitochondrion]

59. CTP/CMP antiport
   2 H+ [cytosol] + CTP [cytosol] + CMP [mitochondrion] -> 2 H+ [mitochondrion] + CMP [cytosol] + CTP [mitochondrion]
   Genes: OGAPODRAFT_15250
   Note: NOTES: PAS_chr1-4_0423

60. isoamyl alcohol transport (mitochondrial)
   Isoamyl alcohol [cytosol] <-> Isoamyl alcohol [mitochondrion]

61. isobutyl alcohol transport (mitochondrial)
   Isobutyl alcohol [cytosol] <-> Isobutyl alcohol [mitochondrion]

62. Tryptophol transport (mitochondrial)
   Indole-3-ethanol [cytosol] <-> Indole-3-ethanol [mitochondrion]

63. Isopentenyl diphosphate transport, mitochondrial
   Isopentenyl diphosphate [cytosol] <-> Isopentenyl diphosphate [mitochondrion]

64. Phenylacetaldehyde transport (mitochondrial)
   Phenylacetaldehyde [cytosol] <-> Phenylacetaldehyde [mitochondrion]

65. all-trans-Pentaprenyl diphosphate transport, mitochondrial
   All trans Pentaprenyl diphosphate [cytosol] <-> All trans Pentaprenyl diphosphate [mitochondrion]

66. Glutamate transport (uniporter), mitochondrial
   L-Glutamate [cytosol] -> L-Glutamate [mitochondrion]
   Genes: OGAPODRAFT_8492
   Note: NOTES: PAS_chr3_0434

67. Thiamine diphosphate transport, mitochondria
   Thiamine diphosphate [cytosol] -> Thiamine diphosphate [mitochondrion]
   Genes: OGAPODRAFT_15739
   Note: NOTES: PAS_chr3_0756

68. 10-Formyltetrahydrofolate mitochondrial transport via diffusion
   10-Formyltetrahydrofolate [cytosol] <-> 10-Formyltetrahydrofolate [mitochondrion]

69. 5-Methyltetrahydrofolate mitochondrial transport via diffusion
   5-Methyltetrahydrofolate [cytosol] <-> 5-Methyltetrahydrofolate [mitochondrion]

70. L-glutamine transport via electroneutral transporter
   L-Glutamine [cytosol] <-> L-Glutamine [mitochondrion]
   Genes: OGAPODRAFT_8492
   Note: NOTES: PAS_chr3_0434

71. glycine passive transport to mitochondria
   Glycine [cytosol] <-> Glycine [mitochondrion]
   Genes: OGAPODRAFT_8492
   Note: NOTES: PAS_chr3_0434

72. Propionate transport, diffusion
   Propionate [cytosol] <-> Propionate [mitochondrion]

73. 5,6,7,8-Tetrahydrofolate transport, diffusion, mitochondrial
   Tetrahydrofolate [cytosol] <-> Tetrahydrofolate [mitochondrion]

74. Valine reversible mitochondrial transport
   L-Valine [cytosol] -> L-Valine [mitochondrion]
   Genes: OGAPODRAFT_8492
   Note: NOTES: PAS_chr3_0434

75. Glutathione disulfide Mitochondrial permease
   Oxidized glutathione [cytosol] <-> Oxidized glutathione [mitochondrion]

76. L-methionine mitochondrial permease
   L-Methionine [mitochondrion] -> L-Methionine [cytosol]
   Genes: OGAPODRAFT_8492
   Note: NOTES: PAS_chr3_0434

77. acetoacetate mitochondrial membrane diffusion
   Acetoacetate [cytosol] <-> Acetoacetate [mitochondrion]

78. (S)-Methylmalonate semialdehyde transport to the mitochondria
   (S)-Methylmalonate semialdehyde [cytosol] <-> (S)-Methylmalonate semialdehyde [mitochondrion]

79. dihydrofolate reversible mitochondrial transport
   7,8-Dihydrofolate [cytosol] <-> 7,8-Dihydrofolate [mitochondrion]

80. L-proline transport, mitochondrial
   L-Proline [cytosol] <-> L-Proline [mitochondrion]
   Genes: OGAPODRAFT_8492
   Note: NOTES: PAS_chr3_0434

81. all-trans-Hexaprenyl diphosphate Mitochondrial permease
   all-trans-Hexaprenyl diphosphate [cytosol] <-> all-trans-Hexaprenyl diphosphate [mitochondrion]

82. 2-Dehydropantoate mitochondrial transport
   2-Dehydropantoate [cytosol] <-> 2-Dehydropantoate [mitochondrion]

83. 2-Isopropylmalate transport, diffusion, mitochondrial
   3-Carboxy-3-hydroxy-4-methylpentanoate [cytosol] <-> 3-Carboxy-3-hydroxy-4-methylpentanoate [mitochondrion]

84. 3-methyl-2-oxobutanoate transport, diffusion, mitochondrial
   3-Methyl-2-oxobutanoate [cytosol] <-> 3-Methyl-2-oxobutanoate [mitochondrion]

85. 3-Methyl-2-oxopentanoate transport, diffusion, mitochondrial
   (S)-3-Methyl-2-oxopentanoate [cytosol] <-> (S)-3-Methyl-2-oxopentanoate [mitochondrion]

86. 4-Hydroxybenzoate mitochondrial transport
   4-Hydroxybenzoate [cytosol] <-> 4-Hydroxybenzoate [mitochondrion]

87. acetaldehyde mitochondrial diffusion
   Acetaldehyde [mitochondrion] <-> Acetaldehyde [cytosol]

88. acetate transport, mitochondrial
   Acetate [cytosol] <-> Acetate [mitochondrion]

89. S-adenosyl-L-homocysteine reversible transport, mitochondrial
   S-Adenosyl-L-homocysteine [cytosol] <-> S-Adenosyl-L-homocysteine [mitochondrion]

90. S-Adenosyl-L-methionine reversible transport, mitochondrial
   S-Adenosyl-L-methionine [cytosol] <-> S-Adenosyl-L-methionine [mitochondrion]
   Genes: OGAPODRAFT_51722
   Note: NOTES: PAS_chr3_0036

91. CO2 transport (diffusion), mitochondrial
   CO2 [cytosol] <-> CO2 [mitochondrion]

92. carnithine-acetylcarnithine carrier, mitochondrial
   O-Acetylcarnitine [cytosol] + Carnitine [mitochondrion] -> Carnitine [cytosol] + O-Acetylcarnitine [mitochondrion]
   Genes: OGAPODRAFT_74631
   Note: NOTES: PAS_chr2-2_0355

93. dihydroxyacetone phosphate transport, mitochondrial
   Dihydroxyacetone phosphate [mitochondrion] <-> Dihydroxyacetone phosphate [cytosol]

94. ethanol transport to mitochondria (diffusion)
   Ethanol [cytosol] <-> Ethanol [mitochondrion]

95. FAD/FMN antiport
   FMN [mitochondrion] + FAD [cytosol] -> FAD [mitochondrion] + FMN [cytosol]
   Genes: OGAPODRAFT_15348
   Note: NOTES: PAS_chr3_0429

96. H2O transport, mitochondrial
   H2O [cytosol] <-> H2O [mitochondrion]

97. Hydroxymethylglutaryl-CoA reversible mitochondrial transport
   Hydroxymethylglutaryl-CoA [cytosol] <-> Hydroxymethylglutaryl-CoA [mitochondrion]

98. NH3 mitochondrial transport
   Ammonium [cytosol] <-> Ammonium [mitochondrion]

99. O2 transport (diffusion)
   Oxygen [cytosol] <-> Oxygen [mitochondrion]

100. oxaloacetate transport, mitochondrial
   H+ [cytosol] + Oxaloacetate [cytosol] -> H+ [mitochondrion] + Oxaloacetate [mitochondrion]
   Genes: OGAPODRAFT_24938
   Note: NOTES: PAS_chr1-1_0081

101. ornithine mitochondrial transport via proton antiport
   H+ [cytosol] + Ornithine [mitochondrion] -> H+ [mitochondrion] + Ornithine [cytosol]
   Genes: OGAPODRAFT_17542 or OGAPODRAFT_100977
   Note: NOTES: PAS_chr2-1_0530 or PAS_chr3_0100

102. GTP/GDP translocase, mitochondrial (electroneutral)
   H+ [cytosol] + GTP [cytosol] + GDP [mitochondrion] -> GDP [cytosol] + H+ [mitochondrion] + GTP [mitochondrion]
   Genes: OGAPODRAFT_16490
   Note: NOTES: PAS_chr3_0255

103. 2obut transporter (mitochondrial)
   2-Oxobutanoate [cytosol] <-> 2-Oxobutanoate [mitochondrion]

104. Alanine transport from mitochondia to cytoplasm
   L-Alanine [mitochondrion] -> L-Alanine [cytosol]
   Genes: OGAPODRAFT_8492
   Note: NOTES: PAS_chr3_0434

105. 2-phenylethanol reversible transport, mitochondrial
   2-Phenylethanol [mitochondrion] <-> 2-Phenylethanol [cytosol]

106. CoA transporter (mitochondrial), irreversible
   CoA [cytosol] -> CoA [mitochondrion]
   Genes: OGAPODRAFT_95363
   Note: NOTES: PAS_chr1-3_0250

107. UTP/UMP antiport
   2 H+ [cytosol] + UTP [cytosol] + UMP [mitochondrion] -> 2 H+ [mitochondrion] + UMP [cytosol] + UTP [mitochondrion]
   Genes: OGAPODRAFT_15250
   Note: NOTES: PAS_chr1-4_0423

108. Isoleucine transport from mitochondria to cytosol
   L-Isoleucine [mitochondrion] -> L-Isoleucine [cytosol]
   Genes: OGAPODRAFT_8492
   Note: NOTES: PAS_chr3_0434

109. phosphate transport via hydroxide ion symport, mitochondrial
   Phosphate [cytosol] + hydroxide ion [mitochondrion] <-> Phosphate [mitochondrion] + hydroxide ion [cytosol]
   Genes: OGAPODRAFT_78218
   Note: NOTES: PAS_chr4_0488

110. aspartate mitochondrial transport via proton symport
   H+ [cytosol] + L-Aspartate [cytosol] -> H+ [mitochondrion] + L-Aspartate [mitochondrion]

111. Aspartate-glutamate transporter
   L-Glutamate [cytosol] + L-Aspartate [mitochondrion] -> L-Aspartate [cytosol] + L-Glutamate [mitochondrion]
   Genes: OGAPODRAFT_8492 or OGAPODRAFT_16444
   Note: NOTES: PAS_chr3_0434 or PAS_chr4_0592

112. fumarate reductase, cytosolic/mitochondrial, EC 1.3.99.1
   FADH2 [mitochondrion] + Fumarate [cytosol] -> FAD [mitochondrion] + Succinate [cytosol]
   Genes: OGAPODRAFT_15471
   Note: NOTES: PAS_chr3_0225

113. succinate transport, mitochondrial
   Phosphate [mitochondrion] + Succinate [cytosol] -> Phosphate [cytosol] + Succinate [mitochondrion]
   Genes: OGAPODRAFT_16239
   Note: NOTES: PAS_chr4_0877

114. succinate-fumarate transport, mitochondrial
   Succinate [cytosol] + Fumarate [mitochondrion] -> Fumarate [cytosol] + Succinate [mitochondrion]
   Genes: OGAPODRAFT_16239 or OGAPODRAFT_7720 or OGAPODRAFT_17052
   Note: NOTES: PAS_chr4_0877 or PAS_chr4_0688 or PAS_chr2-1_0166

Subsystem: Transport, Mitochondrial